1247414.3 (emmamglass/Bacterial_Pathogens_GENRE_Database): Pentose phosphate pathway
Organism: Neisseria gonorrhoeae NG-k51.05
16 reactions and 16 genes.
The model file names no subsystems; reactions are grouped by the subsystem or pathway that their identifiers have in BiGG, VMH, KEGG or MetaCyc, so a group may be only a fragment of its pathway.
Gene identifiers with a prefix, such as ngo:NGO0375, appear to be sequence matches in KEGG and can belong to other species.

1. Phosphoglucomutase (rxn34262_c), EC 5.4.2.2, 5.4.2.7
   Ribose 1-phosphate <=> alpha-D-Ribose 5-phosphate  (cytosol)
   Genes: ngo:NGO0375 or salx:SALLE_v1c03860

2. Transketolase (rxn34273_c), EC 2.2.1.1
   D-Xylulose5-phosphate + alpha-D-Ribose 5-phosphate <=> Glyceraldehyde3-phosphate + Sedoheptulose7-phosphate  (cytosol)
   Genes: ngo:NGO1028

3. D-Fructose 6-phosphate:D-glyceraldehyde-3-phosphate glycolaldehyde transferase (rxn27536_c), EC 2.2.1.1
   D-Xylulose5-phosphate + D-Erythrose4-phosphate <=> 6-O-phosphonato-beta-D-fructofuranose + Glyceraldehyde3-phosphate  (cytosol)
   Genes: ngo:NGO1028

4. Transaldolase (rxn33318_c), EC 2.2.1.2
   Glyceraldehyde3-phosphate + Sedoheptulose7-phosphate <=> D-fructose-6-phosphate + D-Erythrose4-phosphate  (cytosol)
   Genes: ngk:NGK_1913

5. 2-Dehydro-3-Deoxy-D-Gluconate-6-Phosphate D-Glyceraldehyde-3-Phosphate-Lyase (rxn03884_c), EC 4.1.2.-, 4.1.2.14
   2-Keto-3-deoxy-6-phosphogluconate <=> Pyruvate + Glyceraldehyde3-phosphate  (cytosol)
   Genes: ngk:NGK_1177

6. ATP:(R)-glycerate 2-phosphotransferase (rxn27876_c), EC 2.7.1.-, 2.7.1.165, 2.7.1.31
   Glycerate + ATP <=> 2-Phospho-D-glycerate + ADP + H+  (cytosol)
   Genes: tni:TVNIR_3182 or ngk:NGK_1389

7. Ribokinase (rxn33469_c), EC 2.7.1.15
   D-Ribose + ATP <=> ADP + H+ + ribose-5-phosphate  (cytosol)
   Genes: pmr:PMI1528

8. 5-phosphoribose pyrophosphorylase (rxn38273_c), EC 2.7.6.1
   ATP + ribose-5-phosphate <=> AMP + H+ + PRPP  (cytosol)
   Genes: ngo:NGO0441

9. 5-phosphoribose isomerase (rxn38284_c), EC 5.3.1.6
   ribose-5-phosphate <=> D-Ribulose5-phosphate  (cytosol)
   Genes: ngo:NGO0970

10. Erythrose-4-Phosphate Epimerase (rxn28146_c), EC 5.1.3.1
   D-Ribulose5-phosphate <=> D-Xylulose5-phosphate  (cytosol)
   Genes: ngk:NGK_1119

11. Phosphogluconate Dehydrogenase (Decarboxylating) (rxn38009_c), EC 1.1.1.351, 1.1.1.44
   NADP + 6-Phospho-D-gluconate <=> NADPH + CO2 + D-Ribulose5-phosphate  (cytosol)
   Genes: ngo:NGO1914

12. Deoxyribokinase (rxn01987_c), EC 2.7.1.15
   deoxyribose-5-phosphate + ADP + H+ <=> Thyminose + ATP  (cytosol)
   Genes: pmr:PMI1528

13. Gluconokinase (rxn34226_c), EC 2.7.1.12
   GLCN + ATP <=> ADP + H+ + 6-Phospho-D-gluconate  (cytosol)
   Genes: ngk:NGK_2538

14. 6-Phospho-D-gluconate hydro-lyase(2-dehydro-3-deoxy-6-phospho-D-gluconate-forming) (rxn15296_c), EC 4.2.1.12
   6-Phospho-D-gluconate => 2-Dehydro-3-deoxy-D-galactonate 6-phosphate + H2O  (cytosol)
   Genes: ngo:NGO0714

15. 6-Phosphogluconolactonase (rxn19018_c), EC 3.1.1.31
   H2O + 6-phospho-D-glucono-1-5-lactone <=> H+ + 6-Phospho-D-gluconate  (cytosol)
   Genes: ngo:NGO0716

16. 6-phosphoglucose dehydrogenase (rxn38115_c), EC 1.1.1.49
   NADP + beta-D-Glucose 6-phosphate <=> 6-phospho-D-glucono-1-5-lactone + NADPH + H+  (cytosol)
   Genes: ngk:NGK_1174